# Cardiolipin Biosynthesis CL(10:0/11:0/13:0/19:0) (SMP0175942, PW177634)

Organism: Homo sapiens
Category: Metabolic

## Summary
Cardiolipin (CL) is an important component of the inner mitochondrial membrane where it constitutes about 20% of the total lipid composition. It is essential for the optimal function of numerous enzymes that are involved in mitochondrial energy metabolism (Wikipedia). Cardiolipin biosynthesis occurs mainly in the mitochondria, but there also exists an alternative synthesis route for CDP-diacylglycerol that takes place in the endoplasmic reticulum. This second route may supplement this pathway. All membrane-localized enzymes are coloured dark green in the image. First, dihydroxyacetone phosphate (or glycerone phosphate) from glycolysis is used by the cytosolic enzyme glycerol-3-phosphate dehydrogenase [NAD(+)] to synthesize sn-glycerol 3-phosphate. Second, the mitochondrial outer membrane enzyme glycerol-3-phosphate acyltransferase esterifies an acyl-group to the sn-1 position of sn-glycerol 3-phosphate to form 1-acyl-sn-glycerol 3-phosphate (lysophosphatidic acid or LPA). Third, the enzyme 1-acyl-sn-glycerol-3-phosphate acyltransferase converts LPA into phosphatidic acid (PA or 1,2-diacyl-sn-glycerol 3-phosphate) by esterifying an acyl-group to the sn-2 position of the glycerol backbone. PA is then transferred to the inner mitochondrial membrane to continue cardiolipin synthesis. Fourth, magnesium-dependent phosphatidate cytidylyltransferase catalyzes the conversion of PA into CDP-diacylglycerol. Fifth, CDP-diacylglycerol--glycerol-3-phosphate 3-phosphatidyltransferase synthesizes phosphatidylglycerophosphate (PGP). Sixth, phosphatidylglycerophosphatase and protein-tyrosine phosphatase dephosphorylates PGP to form phosphatidylglycerol (PG). Last, cardiolipin synthase catalyzes the synthesis of cardiolipin by transferring a phosphatidyl group from a second CDP-diacylglycerol to PG. It requires a divalent metal cation cofactor.

## Proteins
Glycerol-3-phosphate dehydrogenase [NAD(+)], cytoplasmic (GPD1, P21695); 1-Acyl-sn-glycerol-3-phosphate acyltransferase epsilon (AGPAT5, Q9NUQ2); Phosphatidate cytidylyltransferase 2 (CDS2, O95674); CDP-diacylglycerol--glycerol-3-phosphate 3-phosphatidyltransferase, mitochondrial (PGS1, Q32NB8); Phosphatidylglycerophosphatase and protein-tyrosine phosphatase 1 (PTPMT1, Q8WUK0); Cardiolipin synthase (CRLS1, Q9UJA2); Glycerol-3-phosphate acyltransferase

## Genes in the diagram
GPAM

## Metabolites
Coenzyme A; Cytidine monophosphate; Cytidine triphosphate; Decanoyl-CoA; Dihydroxyacetone phosphate; Glycerol 3-phosphate; Hydrogen Ion; LysoPA(10:0/0:0); NAD; NADH; PG(16:0/16:0); Phosphate; Pyrophosphate; Undecanoyl-CoA; Water

## Reactions among these elements
1. Dihydroxyacetone phosphate + NADH => Glycerol 3-phosphate + NAD; enzyme: Glycerol-3-phosphate dehydrogenase [NAD(+)], cytoplasmic (GPD1)
2. Decanoyl-CoA + Glycerol 3-phosphate => Coenzyme A + LysoPA(10:0/0:0); enzyme: Glycerol-3-phosphate acyltransferase (GPAM), glycerol-3-phosphate acyltransferase

## References
PMID 16678169, PMID 21173190, PMID 22409430, PMID 18238778, PMID 16460752, PMID 24549054, PMID 7772607, PMID 14702039, PMID 17974005